Cardiolipin Biosynthesis CL(18:1(9Z)/22:5(4Z,7Z,10Z,13Z,16Z)/14:0/14:0) (SMP0215911, PW217604)

Organism: Homo sapiens
Category: Metabolite Pathway / Metabolic

Summary
Cardiolipin (CL) is an important component of the inner mitochondrial membrane where it constitutes about 20% of the total lipid composition. It is essential for the optimal function of numerous enzymes that are involved in mitochondrial energy metabolism (Wikipedia). Cardiolipin biosynthesis occurs mainly in the mitochondria, but there also exists an alternative synthesis route for CDP-diacylglycerol that takes place in the endoplasmic reticulum. This second route may supplement this pathway. All membrane-localized enzymes are coloured dark green in the image. First, dihydroxyacetone phosphate (or glycerone phosphate) from glycolysis is used by the cytosolic enzyme glycerol-3-phosphate dehydrogenase [NAD(+)] to synthesize sn-glycerol 3-phosphate. Second, the mitochondrial outer membrane enzyme glycerol-3-phosphate acyltransferase esterifies an acyl-group to the sn-1 position of sn-glycerol 3-phosphate to form 1-acyl-sn-glycerol 3-phosphate (lysophosphatidic acid or LPA). Third, the enzyme 1-acyl-sn-glycerol-3-phosphate acyltransferase converts LPA into phosphatidic acid (PA or 1,2-diacyl-sn-glycerol 3-phosphate) by esterifying an acyl-group to the sn-2 position of the glycerol backbone. PA is then transferred to the inner mitochondrial membrane to continue cardiolipin synthesis. Fourth, magnesium-dependent phosphatidate cytidylyltransferase catalyzes the conversion of PA into CDP-diacylglycerol. Fifth, CDP-diacylglycerol--glycerol-3-phosphate 3-phosphatidyltransferase synthesizes phosphatidylglycerophosphate (PGP). Sixth, phosphatidylglycerophosphatase and protein-tyrosine phosphatase dephosphorylates PGP to form phosphatidylglycerol (PG). Last, cardiolipin synthase catalyzes the synthesis of cardiolipin by transferring a phosphatidyl group from a second CDP-diacylglycerol to PG. It requires a divalent metal cation cofactor.

Reactions among these elements
1. Dihydroxyacetone phosphate + NADH => Glycerol 3-phosphate + NAD; catalysed by Glycerol-3-phosphate dehydrogenase [NAD(+)], cytoplasmic (GPD1)
2. Oleoyl-CoA + Glycerol 3-phosphate => Coenzyme A + LysoPA(18:1(9Z)/0:0); catalysed by Glycerol-3-phosphate acyltransferase (GPAM), glycerol-3-phosphate acyltransferase
3. LysoPA(18:1(9Z)/0:0) + Osbondoyl-CoA => PA(18:1(9Z)/22:5(4Z,7Z,10Z,13Z,16Z)) + Coenzyme A; catalysed by 1-Acyl-sn-glycerol-3-phosphate acyltransferase epsilon (AGPAT5)
4. Cytidine triphosphate + PA(18:1(9Z)/22:5(4Z,7Z,10Z,13Z,16Z)) => Pyrophosphate + CDP-DG(18:1(9Z)/22:5(4Z,7Z,10Z,13Z,16Z)); catalysed by Phosphatidate cytidylyltransferase 2 (CDS2)
5. CDP-DG(18:1(9Z)/22:5(4Z,7Z,10Z,13Z,16Z)) + Glycerol 3-phosphate => PGP(18:1(9Z)/22:5(4Z,7Z,10Z,13Z,16Z)) + Cytidine monophosphate; catalysed by CDP-diacylglycerol--glycerol-3-phosphate 3-phosphatidyltransferase, mitochondrial (PGS1)

Proteins
Glycerol-3-phosphate dehydrogenase [NAD(+)], cytoplasmic (GPD1, P21695); 1-Acyl-sn-glycerol-3-phosphate acyltransferase epsilon (AGPAT5, Q9NUQ2); Phosphatidate cytidylyltransferase 2 (CDS2, O95674); CDP-diacylglycerol--glycerol-3-phosphate 3-phosphatidyltransferase, mitochondrial (PGS1, Q32NB8); Phosphatidylglycerophosphatase and protein-tyrosine phosphatase 1 (PTPMT1, Q8WUK0); Cardiolipin synthase (CRLS1, Q9UJA2); Glycerol-3-phosphate acyltransferase

Genes in the diagram
GPAM

Metabolites
CDP-DG(14:0/14:0); CDP-DG(18:1(9Z)/22:5(4Z,7Z,10Z,13Z,16Z)); Coenzyme A; Cytidine monophosphate; Cytidine triphosphate; Dihydroxyacetone phosphate; Glycerol 3-phosphate; Hydrogen Ion; LysoPA(18:1(9Z)/0:0); NAD; NADH; Oleoyl-CoA; Osbondoyl-CoA; PA(18:1(9Z)/22:5(4Z,7Z,10Z,13Z,16Z)); PG(16:0/16:0); PGP(18:1(9Z)/22:5(4Z,7Z,10Z,13Z,16Z)); Phosphate; Pyrophosphate; Water

References
PMID 16678169, PMID 21173190, PMID 22409430, PMID 18238778, PMID 16460752, PMID 24549054, PMID 7772607, PMID 14702039, PMID 17974005